One subsystem of Path2Models BMID000000142235, a genome-scale metabolic model of Escherichia coli (strain B / BL21-DE3): 8 reactions and 14 genes.
The model assigns no subsystems; reactions are grouped by the KEGG pathway of their KEGG reaction, so a group may be only a fragment of its pathway. Arrows are two-way because the pipeline did not curate directions.

reaction | equation | compartment | EC | gene rule | PMID
R02601 | H2O + 2-Hydroxy-2,4-pentadienoate <=> 4-hydroxy-2-oxopentanoate | intracellular | 4.2.1.-, 4.2.1.80 | B21_00308 or MetaCyc_GIYE_312_MONOMER | -
4-hydroxy-2-oxopentanoate pyruvate-lyase (acetaldehyde-forming) | pyruvate + acetaldehyde <=> 4-hydroxy-2-oxopentanoate | intracellular | 4.1.3.39 | B21_00310 or MetaCyc_GIYE_314_MONOMER | -
acetaldehyde:NAD+ oxidoreductase (CoA-acetylating) | H(+) + NADH(2-) + acetyl-CoA(4-) <=> CoA + acetaldehyde + NAD(+) | intracellular | 1.2.1.10 | B21_00309 or B21_01225 or B21_02308 or MetaCyc_GIYE_1513_MONOMER or MetaCyc_GIYE_313_MONOMER or MetaCyc_GIYE_1249_MONOMER | -
biphenyl,NADH2:oxygen oxidoreductase (2,3-hydroxylating) | H(+) + NADH(2-) + biphenyl + dioxygen <=> (1S,2R)-3-phenylcyclohexa-3,5-diene-1,2-diol + NAD(+) | intracellular | 1.14.12.18 | B21_02396 or B21_02398 | -
biphenyl,NADH:oxygen oxidoreductase (2,3-hydroxylating) | H(+) + biphenyl + dioxygen + NADPH <=> (1S,2R)-3-phenylcyclohexa-3,5-diene-1,2-diol + NADP(+) | intracellular | 1.14.12.18 | B21_02396 or B21_02398 | -
R05262 | H(+) + dioxygen + NADPH + 4-chlorobiphenyl <=> NADP(+) + (1S,2R)-3-(4-chlorophenyl)cyclohexa-3,5-diene-1,2-diol | intracellular | 1.14.12.18 | B21_02396 or B21_02398 | -
biphenyl,NADH:oxygen oxidoreductase (2,3-hydroxylating) | H(+) + NADH(2-) + dioxygen + 4-chlorobiphenyl <=> (1S,2R)-3-(4-chlorophenyl)cyclohexa-3,5-diene-1,2-diol + NAD(+) | intracellular | 1.14.12.18 | B21_02396 or B21_02398 | -
R03966 | (3E)-2-oxohex-3-enedioate <=> (3E)-2-oxohex-3-enedioate | intracellular | 5.3.2.-, 5.3.2.6 | B21_01431 or MetaCyc_GIYE_1452_MONOMER | -

Subsystem: Dioxin degradation